One subsystem of NT5074 (franciscozorrilla/melanie_screen_GEMs), a genome-scale metabolic model of an organism or community that the file does not name: 4 reactions and 4 genes.
The model file names no subsystems; reactions are grouped by the subsystem or pathway that their identifiers have in BiGG, VMH, KEGG or MetaCyc, so a group may be only a fragment of its pathway.

1. D Fructose 1 phosphate D glyceraldehyde 3 phosphate lyase, EC 4.1.2.13
   D-Fructose 1-phosphate ⇌ Dihydroxyacetone phosphate + D-Glyceraldehyde  (cytosol)
   Genes: NZ_CP050956_1_3176

2. Mannose 1 phosphate guanylyltransferase, EC 2.7.7.13
   GTP + H+ + D-Mannose 1-phosphate → GDP-D-mannose + Diphosphate  (cytosol)
   Genes: NZ_CP050956_1_2643 or NZ_CP050956_1_2831

3. L-rhamnose transport via proton symport
   H+ [extracellular space] + L-Rhamnose [extracellular space] → H+ [cytosol] + L-Rhamnose [cytosol]
   Genes: NZ_CP050956_1_3802

4. D sorbitol dehydrogenase  D fructose producing, EC 1.1.1.15
   Nicotinamide adenine dinucleotide + D-Sorbitol → D-Fructose + H+ + Nicotinamide adenine dinucleotide - reduced  (cytosol)

Subsystem: Fructose and mannose metabolism